Arginine and proline metabolism in Clostridioides difficile QCD 97b34
Subsystem of AGORA2 Clostridioides difficile QCD 97b34, a genome-scale metabolic model of Clostridioides difficile QCD 97b34, version 2.01. It holds 27 reactions and 54 genes.

- 1-Pyrroline-4-hydroxy-2-carboxylate + H2O + H+ <-> 2,5-Dioxopentanoate + Ammonium in the cytosol. 1-Pyrroline-4-hydroxy-2-carboxylate aminohydrolase (decyclizing) (EC 3.5.4.22), encoded by QAD_RS0208960.
- 5-Deoxyadenosine + H2O -> 5-deoxyribose + Adenine in the cytosol. 5-deoxyadenosine nuclosidase, no gene assigned.
- N(2)-acetyl-L-ornithine + Carbamoyl phosphate -> N-Acetyl-L-citrulline + phosphate in the cytosol. N-acetylornithine carbamoyltransferase (EC 2.1.3.9), encoded by WP_003430704.1 or KNZ77_RS17415 or WP_009892019.1 or WP_003430702.1.
- N(2)-acetyl-L-ornithine + 2-Oxoglutarate <-> 2-acetamido-5-oxopentanoate + L-glutamate in the cytosol. acetylornithine transaminase (EC 2.6.1.11), encoded by 479833.4.1622_7.peg.
- N(2)-acetyl-L-ornithine + L-glutamate <-> N-acetyl-L-glutamate(2-) + Ornithine in the cytosol. ornithine transacetylase (EC 2.3.1.35), encoded by 479833.4.3521_17.peg.
- N-acetyl-L-glutamate(2-) + ATP -> N-acetyl-L-gamma-glutamyl phosphate(3-) + ADP in the cytosol. acetylglutamate kinase (EC 2.7.2.8), encoded by 479833.4.1621_19_1.peg.
- 4-Aminobutanoate + L-arginine <-> 4-Guanidinobutanoate + Ornithine in the cytosol. L-Arginine:glycine amidinotransferase, encoded by QAD_RS0211870 or QAD_RS0210810 or QAD_RS0215580.
- S-Adenosyl-L-methionine + H+ -> S-Adenosylmethioninamine + CO2 in the cytosol. Adenosylmethionine Decarboxylase (EC 4.1.1.50), encoded by QAD_RS0204840.
- Allophanate + H2O + 3 H+ -> 2 CO2 + 2 Ammonium in the cytosol. allophanate hydrolase (EC 3.5.1.54), encoded by (pxpB or WP_009889167.1) or (QAD_RS0206960 and QAD_RS0206955).
- L-arginine + H+ -> agmatinium(2+) + CO2 in the cytosol. arginine decarboxylase (EC 4.1.1.19), encoded by KNZ77_RS04770 or WP_009892114.1 or QAD_RS0204835.
- agmatinium(2+) + H2O -> Putrescine + Urea in the cytosol. agmatinase (EC 3.5.3.11), encoded by QAD_RS0204850 or speB.
- Putrescine + Spermidine <-> trimethylenediaminium + Homospermidine in the cytosol. Spermidine:putrescine 4-aminobutyltransferase, encoded by KNZ77_RS09020.
- creatinine + H2O + H+ <-> N-Methylhydantoin + Ammonium in the cytosol. Creatinine iminohydrolase, encoded by QAD_RS0208950.
- 2-Oxoglutarate + erythro-4-hydroxy-L-glutamate(1-) -> 4-hydroxy-2-oxoglutarate(2-) + L-glutamate in the cytosol. L-Erythro-4-Hydroxyglutamate:2-Oxoglutarate Aminotransferase (EC 2.6.1.1), encoded by QAD_RS0212145 or WP_009892490.1 or KNZ77_RS13990 or QAD_RS0217335 or KNZ77_RS06500 or QAD_RS0211550 or QAD_RS0211710 or QAD_RS0205405 or WP_009890569.1 or QAD_RS0216985 or QAD_RS0214445 or QAD_RS0207070 or QAD_RS0200150 or QAD_RS0212705 or QAD_RS0206700.
- gamma-glutamyl-gamma-butyraldehyde + H2O + NADP+ <-> gamma-glutamyl-gamma aminobutyric acid + 2 H+ + NADPH in the cytosol. gamma-glutamyl-gamma aminobutyric acid dehydrogenase (EC 1.2.1.-), encoded by KNZ77_RS16025 or QAD_RS0216395.
- gamma-glutamyl-gamma-butyraldehyde + H2O + NAD+ <-> gamma-glutamyl-gamma aminobutyric acid + 2 H+ + NADH in the cytosol. Gamma-glutamyl-gamma aminobutyric acid dehydrogenase, NAD (EC 1.2.1.-), encoded by QAD_RS0216395 or KNZ77_RS16025.
- Glutathionylspermidine + H2O -> Reduced glutathione + Spermidine in the cytosol. Glutathionylspermidine amidase (EC 3.5.1.78), encoded by QAD_RS0216130.
- trans-4-hydroxy-L-proline -> 1-Pyrroline-5-carboxylate + H2O + H+ in the cytosol. Hydroxyproline dehydratase, no gene assigned.
- 1-Pyrroline-5-carboxylate + 2 H+ + NADPH -> NADP+ + L-proline in the cytosol. Pyrroline-5-Carboxylate Reductase (EC 1.5.1.2), no gene assigned.
- NADP+ + L-proline <-> 1-Pyrroline-5-carboxylate + 2 H+ + NADPH in the cytosol. L-ProlineNADP+ 5-oxidoreductase (EC 1.5.1.2), encoded by QAD_RS0216700 or QAD_RS0207550 or WP_009889333.1 or WP_009891755.1.
- NAD+ + L-proline -> 1-Pyrroline-5-carboxylate + 2 H+ + NADH in the cytosol. L-ProlineNAD+ 5-Oxidoreductase (EC 1.5.1.2, 1.5.99.8), encoded by QAD_RS0216700 or QAD_RS0207550 or WP_009891755.1 or WP_009889333.1.
- FAD + L-proline -> 1-Pyrroline-5-carboxylate + FADH2 + H+ in the cytosol. Proline Dehydrogenase (EC 1.5.-.-, 1.5.99.8), no gene assigned.
- L-proline <-> D-proline in the cytosol. proline racemase (EC 5.1.1.4), encoded by KNZ77_RS16095 or QAD_RS0216470.
- 5-Aminopentanoate + Lipoate <-> dihydrolipoate + H+ + D-proline in the cytosol. 5-Aminopentanoate:lipoate oxidoreductase (cyclizing) (EC 1.4.1.12, 1.21.4.1), encoded by (QAD_RS0216495 or QAD_RS0216490) or (QAD_RS0216480 or QAD_RS0216485 or QAD_RS0216505) or (QAD_RS0216505 or QAD_RS0216480 or QAD_RS0216485).
- H+ + NADH + D-proline -> 5-Aminopentanoate + NAD+ in the cytosol. D-proline reductase (EC 1.21.4.1), no gene assigned.
- 5-Methylthioadenosine + H2O -> 5-Methylthio-D-ribose + Adenine in the cytosol. methylthioadenosine nucleosidase (EC 3.2.2.16), encoded by (QAD_RS0213315 or QAD_RS0213140) and (QAD_RS0213315 or QAD_RS0213140).
- trans-4-hydroxy-L-proline + FAD <-> L-1-Pyrroline-3-hydroxy-5-carboxylate + FADH2 + H+ in the cytosol. Proline dehydrogenase (trans-4-Hydroxy-L-proline) (EC 1.5.99.8), no gene assigned.

Genes: QAD_RS0208960, QAD_RS0216495, QAD_RS0216490, QAD_RS0216480, QAD_RS0216485, QAD_RS0216505, 479833.4.1621_19_1.peg, WP_003430704.1, KNZ77_RS17415, WP_009892019.1, WP_003430702.1, 479833.4.1622_7.peg, QAD_RS0204840, QAD_RS0204850, speB, pxpB, WP_009889167.1, QAD_RS0206960, QAD_RS0206955, QAD_RS0211870, QAD_RS0210810, QAD_RS0215580, KNZ77_RS04770, WP_009892114.1, QAD_RS0204835, QAD_RS0208950, QAD_RS0212145, WP_009892490.1, KNZ77_RS13990, QAD_RS0217335, KNZ77_RS06500, QAD_RS0211550, QAD_RS0211710, QAD_RS0205405, WP_009890569.1, QAD_RS0216985, QAD_RS0214445, QAD_RS0207070, QAD_RS0200150, QAD_RS0212705, QAD_RS0206700, KNZ77_RS16025, QAD_RS0216395, QAD_RS0216130, QAD_RS0213315, QAD_RS0213140, 479833.4.3521_17.peg, QAD_RS0216700, QAD_RS0207550, WP_009889333.1, WP_009891755.1, KNZ77_RS16095, QAD_RS0216470, KNZ77_RS09020